Pantothenate and CoA biosynthesis - Paenibacillus sp. IHBB 10380
KEGG pathway pih00770
Organism: Paenibacillus sp. IHBB 10380 (Prokaryotes > Bacteria > Bacilli > Paenibacillus)
Genes are placed on KEGG's reference pathway by orthology. The organism may not use every step.
Class: Metabolism > Metabolism of cofactors and vitamins

Pantothenate biosynthesis, valine/L-aspartate => pantothenate (module M00119, complete in this genome)
(1) L-Valine <=> 3-Methyl-2-oxobutanoic acid. L-Valine + 2-Oxoglutarate <=> 3-Methyl-2-oxobutanoic acid + L-Glutamate (R01214, EC 2.6.1.42). Catalysed by branched-chain amino acid aminotransferase: UB51_02355, UB51_02440.
(2) 3-Methyl-2-oxobutanoic acid => 2-Dehydropantoate. 5,10-Methylenetetrahydrofolate + 3-Methyl-2-oxobutanoic acid + H2O <=> Tetrahydrofolate + 2-Dehydropantoate (R01226, EC 2.1.2.11). Catalysed by 3-methyl-2-oxobutanoate hydroxymethyltransferase: UB51_05665.
(3) 2-Dehydropantoate <=> (R)-Pantoate. (R)-Pantoate + NADP+ <=> 2-Dehydropantoate + NADPH + H+ (R02472, EC 1.1.1.169). Catalysed by 2-dehydropantoate 2-reductase: UB51_03630.
(4) New starting compound: L-Aspartate => beta-Alanine. L-Aspartate <=> beta-Alanine + CO2 (R00489, EC 4.1.1.11). Catalysed by aspartate 1-decarboxylase: UB51_05675, UB51_11770.
(5) (R)-Pantoate + beta-Alanine => Pantothenate. ATP + (R)-Pantoate + beta-Alanine <=> AMP + Diphosphate + Pantothenate (R02473, EC 6.3.2.1). Catalysed by pantoate--beta-alanine ligase: UB51_05670.

Coenzyme A biosynthesis, pantothenate => CoA (module M00120, complete in this genome)
(1) Pantothenate => D-4'-Phosphopantothenate. ATP + Pantothenate <=> ADP + D-4'-Phosphopantothenate (R03018, EC 2.7.1.33). Catalysed by type III pantothenate kinase: UB51_22410; type II pantothenate kinase: UB51_13480.
(2) D-4'-Phosphopantothenate => (R)-4'-Phosphopantothenoyl-L-cysteine. CTP + D-4'-Phosphopantothenate + L-Cysteine <=> CMP + Diphosphate + (R)-4'-Phosphopantothenoyl-L-cysteine (R04231, EC 6.3.2.5). Catalysed by phosphopantothenoylcysteine decarboxylase / phosphopantothenate---cysteine ligase: UB51_04410.
(3) (R)-4'-Phosphopantothenoyl-L-cysteine => Pantetheine 4'-phosphate. (R)-4'-Phosphopantothenoyl-L-cysteine <=> Pantetheine 4'-phosphate + CO2 (R03269, EC 4.1.1.36). Catalysed by phosphopantothenoylcysteine decarboxylase / phosphopantothenate---cysteine ligase: UB51_04410.
(4) Pantetheine 4'-phosphate <=> Dephospho-CoA. ATP + Pantetheine 4'-phosphate <=> Diphosphate + Dephospho-CoA (R03035, EC 2.7.7.3). Catalysed by pantetheine-phosphate adenylyltransferase: UB51_13860, coaD (UB51_13275).
(5) Dephospho-CoA => CoA. ATP + Dephospho-CoA <=> ADP + CoA (R00130, EC 2.7.1.24). Catalysed by dephospho-CoA kinase: UB51_15100.

Further reactions
- 3-Aminopropanal => beta-Alanine. 3-Aminopropanal + NAD+ + H2O <=> beta-Alanine + NADH + H+ (R00904, EC 1.2.1.3). Catalysed by aldehyde dehydrogenase (NAD+): UB51_20665.
- CoA + Apo-[acyl-carrier protein] => Acyl-carrier protein + Adenosine 3',5'-bisphosphate. CoA + Apo-[acyl-carrier protein] <=> Adenosine 3',5'-bisphosphate + Acyl-carrier protein (R01625, EC 2.7.8.7). Catalysed by holo-[acyl-carrier protein] synthase: UB51_25815.
- Pyruvate => (S)-2-Acetolactate. (S)-2-Acetolactate + CO2 <=> 2 Pyruvate (R00226, EC 2.2.1.6). Catalysed by acetolactate synthase I/II/III large subunit: UB51_15850, UB51_02720; acetolactate synthase I/III small subunit: UB51_15845.
- (S)-2-Acetolactate => (R)-2,3-Dihydroxy-3-methylbutanoate. (R)-2,3-Dihydroxy-3-methylbutanoate + NADP+ <=> (S)-2-Acetolactate + NADPH + H+ (R04439, EC 1.1.1.86). Catalysed by ketol-acid reductoisomerase: UB51_15840.
- (R)-2,3-Dihydroxy-3-methylbutanoate => 3-Methyl-2-oxobutanoic acid. (R)-2,3-Dihydroxy-3-methylbutanoate <=> 3-Methyl-2-oxobutanoic acid + H2O (R04441, EC 4.2.1.9). Catalysed by dihydroxy-acid dehydratase: UB51_05550, UB51_02675.
- Pantetheine => Pantetheine 4'-phosphate. ATP + Pantetheine <=> ADP + Pantetheine 4'-phosphate (R02971, EC 2.7.1.33). Catalysed by type III pantothenate kinase: UB51_22410; type II pantothenate kinase: UB51_13480.
- N-((R)-Pantothenoyl)-L-cysteine => (R)-4'-Phosphopantothenoyl-L-cysteine. ATP + N-((R)-Pantothenoyl)-L-cysteine <=> ADP + (R)-4'-Phosphopantothenoyl-L-cysteine (R04391, EC 2.7.1.33). Catalysed by type III pantothenate kinase: UB51_22410; type II pantothenate kinase: UB51_13480.

Modules complete in this genome
- Valine/isoleucine biosynthesis, pyruvate => valine / 2-oxobutanoate => isoleucine (M00019)
- Pantothenate biosynthesis, valine/L-aspartate => pantothenate (M00119)
- Coenzyme A biosynthesis, pantothenate => CoA (M00120)
